NAD Metabolism in Staphylococcus succinus 14BME20
Subsystem of EMBL GEMs Staphylococcus succinus 14BME20, a genome-scale metabolic model of Staphylococcus succinus 14BME20. It holds 3 reactions and 1 gene.
The model file names no subsystems; reactions are grouped by the subsystem or pathway that their identifiers have in BiGG, VMH, KEGG or MetaCyc, so a group may be only a fragment of its pathway.

- H2O + NMN -> Phosphate + N Ribosylnicotinamide C11H15N2O5 in the cytosol. Nicotinamide ribonucleotide phosphohydrolase (EC 3.1.3.5), encoded by WP_073504734.1.
- ATP + Nicotinate D-ribonucleoside -> ADP + H+ + Nicotinate D-ribonucleotide in the cytosol. Nicotinate D-ribonucleotide synthase (ATP) (EC 2.7.1.173), encoded by WP_073504734.1.
- H2O + Nicotinate D-ribonucleotide -> Phosphate + Nicotinate D-ribonucleoside in the cytosol. 5'-nucleotidase (EC 3.1.3.5), no gene assigned.